One subsystem of AGORA2 Enterococcus faecalis T13, a genome-scale metabolic model of Enterococcus faecalis T13, version 2.01: 11 reactions and 9 genes.

1. aspartate kinase, irreversible
   L-aspartate + ATP → 4-Phospho-L-aspartate + ADP  (cytosol)
   Genes: 1158663.3.317.peg

2. aspartate-semialdehyde dehydrogenase, EC 1.2.1.11
   L-Aspartate 4-semialdehyde + Nicotinamide adenine dinucleotide phosphate + hydrogenphosphate ⇌ 4-Phospho-L-aspartate + proton + Nicotinamide adenine dinucleotide phosphate - reduced  (cytosol)
   Genes: 1158663.3.1016_2.peg

3. glycine cleavage complex, EC 2.1.2.10
   S-Aminomethyldihydrolipoylprotein + 5,6,7,8-Tetrahydrofolate → Dihydrolipolprotein + 5,10-Methylenetetrahydrofolate + Ammonium  (cytosol)
   Genes: UMI_RS13330 and unknown gene

4. glycine-cleavage complex, EC 1.8.1.4
   Dihydrolipolprotein + Nicotinamide adenine dinucleotide → proton + Lipoylprotein + Nicotinamide adenine dinucleotide - reduced  (cytosol)
   Genes: (unknown gene and UMI_RS13330) or (UMI_RS13330 and unknown genes

5. Glycine Hydroxymethyltransferase, Reversible, EC 2.1.2.1
   L-serine + 5,6,7,8-Tetrahydrofolate ⇌ Glycine + Water + 5,10-Methylenetetrahydrofolate  (cytosol)
   Genes: 1158663.3.2021.peg

6. homoserine dehydrogenase (NADH), EC 1.1.1.3
   L-homoserine + Nicotinamide adenine dinucleotide ⇌ L-Aspartate 4-semialdehyde + proton + Nicotinamide adenine dinucleotide - reduced  (cytosol)
   Genes: 1158663.3.1940.peg

7. homoserine dehydrogenase (NADPH), EC 1.1.1.3
   L-homoserine + Nicotinamide adenine dinucleotide phosphate ⇌ L-Aspartate 4-semialdehyde + proton + Nicotinamide adenine dinucleotide phosphate - reduced  (cytosol)
   Genes: 1158663.3.1940.peg

8. homoserine kinase, EC 2.7.1.39
   ATP + L-homoserine → ADP + proton + O-phosphonato-L-homoserine(2-)  (cytosol)
   Genes: 1158663.3.1938_6.peg

9. Threonine Synthase, EC 4.2.3.1
   Water + O-phosphonato-L-homoserine(2-) → hydrogenphosphate + L-threonine  (cytosol)
   Genes: 1158663.3.1939.peg

10. 3-Phospho-D-glycerateNAD+ 2-oxidoreductase, EC 1.1.1.95
   3-Phospho-D-glycerate + Nicotinamide adenine dinucleotide ⇌ 3-phosphonatooxypyruvate(3-) + proton + Nicotinamide adenine dinucleotide - reduced  (cytosol)
   Genes: 1158663.3.2495.peg

11. serine-pyruvate aminotransferase, EC 2.6.1.51
   Pyruvate + L-serine ⇌ L-alanine + 3-hydroxypyruvate  (cytosol)
   Genes: UMI_RS15140 and UMI_RS15140

Genes: 1158663.3.1016_2.peg, 1158663.3.317.peg, UMI_RS13330, 1158663.3.2021.peg, 1158663.3.1940.peg, 1158663.3.1938_6.peg, 1158663.3.2495.peg, UMI_RS15140, 1158663.3.1939.peg

Subsystem: Glycine, serine, alanine, and threonine metabolism